A KEGG organism pathway
Organism: Francisella tularensis subsp. tularensis SCHU S4 NR-28534 (Prokaryotes > Bacteria > other Gammaproteobacteria > Francisella)
Derived from the reference map by orthology, which does not show that the pathway is active here.

Genes
htpG (RO31_0422): chaperone protein htpG [K04079]
RO31_0052: tRNA-Met [K14230]
RO31_1839: tRNA-Met [K14230]
RO31_1932: tRNA-Met [K14230]
dnaK (RO31_1478): chaperone protein DnaK [K04043]
groL (RO31_2004): chaperonin GroL [K04077; EC 5.6.1.7]

The pathway described above: Integrated stress response (ISR) signaling pathway - Francisella tularensis subsp. tularensis SCHU S4 NR-28534
KEGG pathway ftq04156
Class: Cellular Processes > Cell growth and death
